1010840.4 (emmamglass/PATHGENN): Inositol phosphate metabolism
Organism: Streptococcus pyogenes MGAS1882
4 reactions and 3 genes.
The model file names no subsystems; reactions are grouped by the subsystem or pathway that their identifiers have in BiGG, VMH, KEGG or MetaCyc, so a group may be only a fragment of its pathway.
Identifiers like stg:MGAS15252_0393 are KEGG genes, often of other species, which seem to stand in for this genome's matching genes.

1. scyllo-inositol:NADP+ oxidoreductase, EC 1.1.1.-, 1.1.1.371
   scyllo-Inositol + NADP ⇌ 2-Inosose + NADPH + H+  (cytosol)
   Genes: stg:MGAS15252_0393

2. D-Chiro-Inositol:Nad+ Oxidoreductase, EC 1.1.1.18, 1.1.1.369
   (+)-chiro-inositol + NAD ⇌ (2R,3R,4S,5S,6R)-2,3,4,5,6-pentahydroxycyclohexanone + NADH + H+  (cytosol)
   Genes: mauu:NCTC10437_03750

3. 1D-myo-Inositol 1-phosphate phosphohydrolase, EC 3.1.3.25
   Inositol 1-phosphate + H2O → Phosphate + L-Inositol  (cytosol)
   Genes: spg:SpyM3_0883

4. 1D-myo-Inositol 4-phosphate phosphohydrolase, EC 3.1.3.25
   Inositol 4-phosphate + H2O → Phosphate + L-Inositol  (cytosol)
   Genes: spg:SpyM3_0883